One subsystem of Lactobacillus rapi DSM 19907 = JCM 15042 (Tjmoutinho/Lactobacillus), a genome-scale metabolic model of Lentilactobacillus rapi DSM 19907 = JCM 15042: 3 reactions and 5 genes.
The model file names no subsystems; reactions are grouped by the subsystem or pathway that their identifiers have in BiGG, VMH, KEGG or MetaCyc, so a group may be only a fragment of its pathway.

1. glutamate racemase, EC 5.1.1.3
   L-Glutamate <-> D-Glutamate  (cytosol)
   Genes: 1423795_._4_._peg_._216 or (1423795_._4_._peg_._2272 or 1423795_._4_._peg_._2273)

2. UDP-N-acetylmuramoyl-L-alanine:D-glutamate ligase(ADP-forming), EC 6.3.2.9
   ATP + D-Glutamate + UDP-N-acetylmuramoyl-L-alanine -> ADP + Phosphate + H+ + UDP-N-acetylmuramoyl-L-alanyl-D-glutamate  (cytosol)
   Genes: 1423795_._4_._peg_._2507 or 1423795_._4_._peg_._2508

3. UDP-N-acetylmuramate:L-alanine ligase (ADP-forming), EC 6.3.2.8
   ATP + L-Alanine + UDP-MurNAc -> ADP + Phosphate + H+ + UDP-N-acetylmuramoyl-L-alanine  (cytosol)

Subsystem: D-Glutamine and D-glutamate metabolism